A KEGG organism pathway
Organism: Musa acuminata (dessert banana) (Eukaryotes > Plants > Monocots > Banana family)
The steps and any description are KEGG's general ones. This genome's genes are matched to them by orthology.

## Reaction sequence 1
1) ADP => dADP. dADP + Thioredoxin disulfide + H2O <=> Thioredoxin + ADP (R02017, EC 1.17.4.1). Catalysed by ribonucleoside-diphosphate reductase subunit M1: 103971825, 103988520; ribonucleoside-diphosphate reductase subunit M2: 103987117, 103988625, 103996665, 103999358.
2) dADP <=> dATP. ATP + dADP <=> ADP + dATP (R01137, EC 2.7.4.6). Catalysed by nucleoside-diphosphate kinase: 103972182, 103973985, 103980377, 103985851, 103988432, 103994607.
3) New starting compound: GDP => dGDP. dGDP + Thioredoxin disulfide + H2O <=> GDP + Thioredoxin (R02019, EC 1.17.4.1). Catalysed by ribonucleoside-diphosphate reductase subunit M1: 103971825, 103988520; ribonucleoside-diphosphate reductase subunit M2: 103987117, 103988625, 103996665, 103999358.
4) dGDP <=> dGTP. ATP + dGDP <=> ADP + dGTP (R01857, EC 2.7.4.6). Catalysed by nucleoside-diphosphate kinase: 103972182, 103973985, 103980377, 103985851, 103988432, 103994607.
5) New starting compound: CDP => dCDP. dCDP + Thioredoxin disulfide + H2O <=> Thioredoxin + CDP (R02024, EC 1.17.4.1). Catalysed by ribonucleoside-diphosphate reductase subunit M1: 103971825, 103988520; ribonucleoside-diphosphate reductase subunit M2: 103987117, 103988625, 103996665, 103999358.
6) dCDP <=> dCTP. ATP + dCDP <=> ADP + dCTP (R02326, EC 2.7.4.6). Catalysed by nucleoside-diphosphate kinase: 103972182, 103973985, 103980377, 103985851, 103988432, 103994607.
7) New starting compound: UDP <=> dUDP. dUDP + Thioredoxin disulfide + H2O <=> Thioredoxin + UDP (R02018, EC 1.17.4.1). Catalysed by ribonucleoside-diphosphate reductase subunit M1: 103971825, 103988520; ribonucleoside-diphosphate reductase subunit M2: 103987117, 103988625, 103996665, 103999358.
8) dUDP <=> dUTP. ATP + dUDP <=> ADP + dUTP (R02331, EC 2.7.4.6). Catalysed by nucleoside-diphosphate kinase: 103972182, 103973985, 103980377, 103985851, 103988432, 103994607.

## Reaction sequence 2
1) UDP <=> dUDP. Reaction R02018 (103971825, 103988520, 103987117, 103988625, 103996665, 103999358), as in step 7 of reaction sequence 1.
2) dUDP <=> dUTP. Reaction R02331 (103972182, 103973985, 103980377, 103985851, 103988432, 103994607), as in step 8 of reaction sequence 1.
3) dUTP => dUMP. dUTP + H2O <=> dUMP + Diphosphate (R02100, EC 3.6.1.23). Catalysed by dUTP diphosphatase: 103981441, 103997333.
4) dUMP => dTMP. dUMP + 5,10-Methylenetetrahydrofolate <=> Dihydrofolate + dTMP (R02101, EC 2.1.1.45). Catalysed by dihydrofolate reductase / thymidylate synthase: 103975558, 135583478.
5) dTMP => dTDP. ATP + dTMP <=> ADP + dTDP (R02094, EC 2.7.4.9). Catalysed by dTMP kinase: 103997194, 135622727.
6) dTDP <=> dTTP. ATP + dTDP <=> ADP + dTTP (R02093, EC 2.7.4.6). Catalysed by nucleoside-diphosphate kinase: 103972182, 103973985, 103980377, 103985851, 103988432, 103994607.

## Reaction sequence 3
1) IMP => Xanthosine 5'-phosphate. IMP + NAD+ + H2O <=> Xanthosine 5'-phosphate + NADH + H+ (R01130, EC 1.1.1.205). Catalysed by IMP dehydrogenase: 103972201, 103985318.
2) Xanthosine 5'-phosphate => GMP. ATP + Xanthosine 5'-phosphate + Ammonia <=> AMP + Diphosphate + GMP (R01230, EC 6.3.5.2). Catalysed by GMP synthase (glutamine-hydrolysing): 103978261, 135607433. Alternatively: ATP + Xanthosine 5'-phosphate + L-Glutamine + H2O <=> AMP + Diphosphate + GMP + L-Glutamate (R01231, EC 6.3.5.2). Catalysed by GMP synthase (glutamine-hydrolysing): 103978261, 135607433.
3) GMP <=> GDP. ATP + GMP <=> ADP + GDP (R00332, EC 2.7.4.8). Catalysed by guanylate kinase: 103973301, 103987303, 103989032, 103996998.
4) GDP <=> GTP. ATP + GDP <=> ADP + GTP (R00330, EC 2.7.4.6). Catalysed by nucleoside-diphosphate kinase: 103972182, 103973985, 103980377, 103985851, 103988432, 103994607.

## Reaction sequence 4
1) UMP <=> UDP. ATP + UMP <=> ADP + UDP (R00158, EC 2.7.4.14, 2.7.4.22). Catalysed by uridylate kinase: 103968373, 135624921; UMP-CMP kinase: 103978654, 103981207, 103981259, 103981940, 104000175.
2) UDP <=> UTP. ATP + UDP <=> ADP + UTP (R00156, EC 2.7.4.6). Catalysed by nucleoside-diphosphate kinase: 103972182, 103973985, 103980377, 103985851, 103988432, 103994607.
3) UTP => CTP. ATP + UTP + Ammonia <=> ADP + Orthophosphate + CTP (R00571, EC 6.3.4.2). Catalysed by CTP synthase: 103978859, 103979686, 103987801, 103988583, 103990027, 103992733, 103993879, 104000373. Alternatively: ATP + UTP + L-Glutamine + H2O <=> ADP + Orthophosphate + CTP + L-Glutamate (R00573, EC 6.3.4.2). Catalysed by CTP synthase: 103978859, 103979686, 103987801, 103988583, 103990027, 103992733, 103993879, 104000373.
4) CTP <=> CDP. ATP + CDP <=> ADP + CTP (R00570, EC 2.7.4.6). Catalysed by nucleoside-diphosphate kinase: 103972182, 103973985, 103980377, 103985851, 103988432, 103994607.

## Reaction sequence 5
1) IMP => N6-(1,2-Dicarboxyethyl)-AMP. GTP + IMP + L-Aspartate <=> GDP + Orthophosphate + N6-(1,2-Dicarboxyethyl)-AMP (R01135, EC 6.3.4.4). Catalysed by adenylosuccinate synthase: 103974214, 103990335.
2) N6-(1,2-Dicarboxyethyl)-AMP => AMP. N6-(1,2-Dicarboxyethyl)-AMP <=> Fumarate + AMP (R01083, EC 4.3.2.2). Catalysed by adenylosuccinate lyase: 103993921, 135618653.
3) AMP <=> ADP. ATP + AMP <=> 2 ADP (R00127, EC 2.7.4.3). Catalysed by adenylate kinase: 103968436, 103970152, 103970735, 103980566, 103982745, 103987638, 103992639, 103998801, 103999949, 104000513; adenylate kinase: 103995550, 135620336.
4) ADP <=> ATP. ATP + NDP <=> ADP + Nucleoside triphosphate (R00331, EC 2.7.4.6). Catalysed by nucleoside-diphosphate kinase: 103972182, 103973985, 103980377, 103985851, 103988432, 103994607.

## Reaction sequence 6 (genes listed for only part of it)
1) AMP => IMP. AMP + H2O <=> IMP + Ammonia (R00181, EC 3.5.4.6). Catalysed by AMP deaminase: 103972344, 103987917, 104000954.
2) IMP => Inosine. IMP + H2O <=> Inosine + Orthophosphate (R01126, EC 3.1.3.5). Catalysed by 5'-nucleotidase: 103982962, 135610894; 5'/3'-nucleotidase: 103973885, 103978786, 103993772, 103993956, 104000351.
3) From the substrate of step 1: AMP => Adenosine. AMP + H2O <=> Adenosine + Orthophosphate (R00183, EC 3.1.3.5). Catalysed by 5'-nucleotidase: 103982962, 135610894; 5'/3'-nucleotidase: 103973885, 103978786, 103993772, 103993956, 104000351.
4) Adenosine => Inosine. Reaction R01560. No gene is listed for this step.
5) Inosine <=> Hypoxanthine. Reaction R01863. No gene is listed for this step.
6) Hypoxanthine => Xanthine. Hypoxanthine + NAD+ + H2O <=> Xanthine + NADH + H+ (R01768, EC 1.17.1.4). Catalysed by xanthine dehydrogenase/oxidase: 103989027. Alternatively: Hypoxanthine + Oxygen + H2O <=> Xanthine + Hydrogen peroxide (R01769, EC 1.17.3.2). Catalysed by xanthine dehydrogenase/oxidase: 103989027.
7) Xanthine => Urate. Xanthine + NAD+ + H2O <=> Urate + NADH + H+ (R02103, EC 1.17.1.4). Catalysed by xanthine dehydrogenase/oxidase: 103989027. Alternatively: Xanthine + H2O + Oxygen <=> Urate + Hydrogen peroxide (R02107, EC 1.17.3.2). Catalysed by xanthine dehydrogenase/oxidase: 103989027.

## Further reactions
GMP => Guanosine. GMP + H2O <=> Guanosine + Orthophosphate (R01227, EC 3.1.3.5). Catalysed by 5'-nucleotidase: 103982962, 135610894; 5'/3'-nucleotidase: 103973885, 103978786, 103993772, 103993956, 104000351.
ADP => AMP. ADP + H2O <=> AMP + Orthophosphate (R00122, EC 3.6.1.5). Catalysed by apyrase: 103982847, 103992480, 103997392; apyrase: 103973994, 103984193, 103989659, 103996977.
Adenine <=> AMP. AMP + Diphosphate <=> Adenine + 5-Phospho-alpha-D-ribose 1-diphosphate (R00190, EC 2.4.2.7). Catalysed by adenine phosphoribosyltransferase: 103970372, 103974844, 103975749, 103979343, 103983594, 103990406, 103993276, 103994936.
Hypoxanthine => IMP. IMP + Diphosphate <=> Hypoxanthine + 5-Phospho-alpha-D-ribose 1-diphosphate (R01132, EC 2.4.2.8). Catalysed by hypoxanthine phosphoribosyltransferase: 103986602.
GDP => GMP. GDP + H2O <=> GMP + Orthophosphate (R00328, EC 3.6.1.5). Catalysed by apyrase: 103982847, 103992480, 103997392; apyrase: 103973994, 103984193, 103989659, 103996977.
dGMP => Deoxyguanosine. dGMP + H2O <=> Deoxyguanosine + Orthophosphate (R01968, EC 3.1.3.5, 3.1.3.89). Catalysed by 5'-nucleotidase: 103982962, 135610894; 5'/3'-nucleotidase: 103973885, 103978786, 103993772, 103993956, 104000351; 5'-deoxynucleotidase: 103992051, 103995691, 135598961.
Guanine => GMP. GMP + Diphosphate <=> Guanine + 5-Phospho-alpha-D-ribose 1-diphosphate (R01229, EC 2.4.2.8). Catalysed by hypoxanthine phosphoribosyltransferase: 103986602.
dGMP <=> dGDP. ATP + dGMP <=> ADP + dGDP (R02090, EC 2.7.4.8). Catalysed by guanylate kinase: 103973301, 103987303, 103989032, 103996998.
CDP => CMP. CDP + H2O <=> CMP + Orthophosphate (R00514, EC 3.6.1.5). Catalysed by apyrase: 103982847, 103992480, 103997392; apyrase: 103973994, 103984193, 103989659, 103996977.
Uracil => UMP. UMP + Diphosphate <=> Uracil + 5-Phospho-alpha-D-ribose 1-diphosphate (R00966, EC 2.4.2.9). Catalysed by uracil phosphoribosyltransferase: 103986993, 103999637.
UMP => Uridine. UMP + H2O <=> Uridine + Orthophosphate (R00963, EC 3.1.3.5). Catalysed by 5'-nucleotidase: 103982962, 135610894; 5'/3'-nucleotidase: 103973885, 103978786, 103993772, 103993956, 104000351.
Uridine => UMP. ATP + Uridine <=> ADP + UMP (R00964, EC 2.7.1.48). Catalysed by uridine kinase: 103972803, 103981769, 103986037, 103992647, 103995529, 103999974.
Uridine => UMP. GTP + Uridine <=> GDP + UMP (R00968, EC 2.7.1.48). Catalysed by uridine kinase: 103972803, 103981769, 103986037, 103992647, 103995529, 103999974.
Uridine => Uracil. Uridine + H2O <=> Uracil + D-Ribose (R01080, EC 3.2.2.3). Catalysed by uridine nucleosidase: 103968421, 103971390, 103979079, 103993574.
CMP => Cytidine. CMP + H2O <=> Cytidine + Orthophosphate (R00511, EC 3.1.3.5, 3.1.3.91). Catalysed by 5'-nucleotidase: 103982962, 135610894; 5'/3'-nucleotidase: 103973885, 103978786, 103993772, 103993956, 104000351; 7-methylguanosine nucleotidase: 103982964.
Cytidine => CMP. ATP + Cytidine <=> ADP + CMP (R00513, EC 2.7.1.48). Catalysed by uridine kinase: 103972803, 103981769, 103986037, 103992647, 103995529, 103999974.
CMP <=> CDP. ATP + CMP <=> ADP + CDP (R00512, EC 2.7.4.14). Catalysed by UMP-CMP kinase: 103978654, 103981207, 103981259, 103981940, 104000175.
Cytidine => CMP. GTP + Cytidine <=> GDP + CMP (R00517, EC 2.7.1.48). Catalysed by uridine kinase: 103972803, 103981769, 103986037, 103992647, 103995529, 103999974.
Cytidine => Uridine. Cytidine + H2O <=> Uridine + Ammonia (R01878, EC 3.5.4.5). Catalysed by cytidine deaminase: 103972995, 103979664, 103992694.
dCTP => dCMP. dCTP + H2O <=> dCMP + Diphosphate (R01668, EC 3.6.1.12). Catalysed by dCTP diphosphatase: 103968474, 103971165, 103981938, 103982464, 103983033, 103984947, 103987608.
dCMP => dUMP. dCMP + H2O <=> dUMP + Ammonia (R01663, EC 3.5.4.12). Catalysed by dCMP deaminase: 103971094, 135614075.
dUMP => dUDP. ATP + dUMP <=> ADP + dUDP (R02098, EC 2.7.4.9). Catalysed by dTMP kinase: 103997194, 135622727.
dUMP => Deoxyuridine. dUMP + H2O <=> Deoxyuridine + Orthophosphate (R02102, EC 3.1.3.5, 3.1.3.89). Catalysed by 5'-nucleotidase: 103982962, 135610894; 5'/3'-nucleotidase: 103973885, 103978786, 103993772, 103993956, 104000351; 5'-deoxynucleotidase: 103992051, 103995691, 135598961.
Deoxyuridine => dUMP. ATP + Deoxyuridine <=> ADP + dUMP (R02099, EC 2.7.1.21). Catalysed by thymidine kinase: 103979875, 103993031, 103995782.
dCMP => Deoxycytidine. dCMP + H2O <=> Deoxycytidine + Orthophosphate (R01664, EC 3.1.3.5, 3.1.3.89). Catalysed by 5'-nucleotidase: 103982962, 135610894; 5'/3'-nucleotidase: 103973885, 103978786, 103993772, 103993956, 104000351; 5'-deoxynucleotidase: 103992051, 103995691, 135598961.
dCMP <=> dCDP. ATP + dCMP <=> ADP + dCDP (R01665, EC 2.7.4.14). Catalysed by UMP-CMP kinase: 103978654, 103981207, 103981259, 103981940, 104000175.
Deoxycytidine => Deoxyuridine. Deoxycytidine + H2O <=> Deoxyuridine + Ammonia (R02485, EC 3.5.4.5). Catalysed by cytidine deaminase: 103972995, 103979664, 103992694.
dTMP => Thymidine. dTMP + H2O <=> Thymidine + Orthophosphate (R01569, EC 3.1.3.5, 3.1.3.89). Catalysed by 5'-nucleotidase: 103982962, 135610894; 5'/3'-nucleotidase: 103973885, 103978786, 103993772, 103993956, 104000351; 5'-deoxynucleotidase: 103992051, 103995691, 135598961.
Thymidine => dTMP. ATP + Thymidine <=> ADP + dTMP (R01567, EC 2.7.1.21). Catalysed by thymidine kinase: 103979875, 103993031, 103995782.
dTDP => dTMP. dTDP + H2O <=> dTMP + Orthophosphate (R02092, EC 3.6.1.5). Catalysed by apyrase: 103982847, 103992480, 103997392; apyrase: 103973994, 103984193, 103989659, 103996977.
dTTP => dTDP. dTTP + H2O <=> dTDP + Orthophosphate (R02095, EC 3.6.1.5). Catalysed by apyrase: 103982847, 103992480, 103997392; apyrase: 103973994, 103984193, 103989659, 103996977.
dTTP => dTMP. dTTP + H2O <=> dTMP + Diphosphate (R11323, EC 3.6.1.9). Catalysed by ectonucleotide pyrophosphatase/phosphodiesterase family member 1/3: 103968839.
Adenosine <=> AMP. ATP + Adenosine <=> ADP + AMP (R00185, EC 2.7.1.20). Catalysed by adenosine kinase: 103983041, 104000852.
Xanthine => Xanthosine 5'-phosphate. Xanthosine 5'-phosphate + Diphosphate <=> Xanthine + 5-Phospho-alpha-D-ribose 1-diphosphate (R02142, EC 2.4.2.8). Catalysed by hypoxanthine phosphoribosyltransferase: 103986602.
Xanthosine 5'-phosphate => Xanthosine. Xanthosine 5'-phosphate + H2O <=> Xanthosine + Orthophosphate (R02719, EC 3.1.3.5). Catalysed by 5'-nucleotidase: 103982962, 135610894; 5'/3'-nucleotidase: 103973885, 103978786, 103993772, 103993956, 104000351.
ATP => ADP. ATP + H2O <=> ADP + Orthophosphate (R00086, EC 3.6.1.15, 3.6.1.5). Catalysed by apyrase: 103982847, 103992480, 103997392; nucleoside-triphosphatase: 103975805, 135605702; apyrase: 103973994, 103984193, 103989659, 103996977.
ATP => AMP. ATP + H2O <=> AMP + Diphosphate (R00087, EC 3.6.1.9). Catalysed by ectonucleotide pyrophosphatase/phosphodiesterase family member 1/3: 103968839.
GTP => GDP. GTP + H2O <=> GDP + Orthophosphate (R00335, EC 3.6.1.5). Catalysed by apyrase: 103982847, 103992480, 103997392; apyrase: 103973994, 103984193, 103989659, 103996977.
GTP => GMP. GTP + H2O <=> GMP + Diphosphate (R00426, EC 3.6.1.9). Catalysed by ectonucleotide pyrophosphatase/phosphodiesterase family member 1/3: 103968839.
UTP => UDP. UTP + H2O <=> UDP + Orthophosphate (R00159, EC 3.6.1.5). Catalysed by apyrase: 103982847, 103992480, 103997392; apyrase: 103973994, 103984193, 103989659, 103996977.
UTP => UMP. UTP + H2O <=> UMP + Diphosphate (R00662, EC 3.6.1.9). Catalysed by ectonucleotide pyrophosphatase/phosphodiesterase family member 1/3: 103968839.
CTP => CMP. CTP + H2O <=> CMP + Diphosphate (R00515, EC 3.6.1.9). Catalysed by ectonucleotide pyrophosphatase/phosphodiesterase family member 1/3: 103968839.
CTP => CDP. CTP + H2O <=> CDP + Orthophosphate (R00569, EC 3.6.1.5). Catalysed by apyrase: 103982847, 103992480, 103997392; apyrase: 103973994, 103984193, 103989659, 103996977.
XTP => Xanthosine 5'-phosphate. XTP + H2O <=> Xanthosine 5'-phosphate + Diphosphate (R02720, EC 3.6.1.66). Catalysed by XTP/dITP diphosphohydrolase: 103976626.
dIDP <=> dITP. ATP + dIDP <=> ADP + dITP (R03530, EC 2.7.4.6). Catalysed by nucleoside-diphosphate kinase: 103972182, 103973985, 103980377, 103985851, 103988432, 103994607.
dITP => 2'-Deoxyinosine 5'-phosphate. dITP + H2O <=> 2'-Deoxyinosine 5'-phosphate + Diphosphate (R03531, EC 3.6.1.66). Catalysed by XTP/dITP diphosphohydrolase: 103976626.
2'-Deoxyinosine 5'-phosphate => Deoxyinosine. 2'-Deoxyinosine 5'-phosphate + H2O <=> Deoxyinosine + Orthophosphate (R12958, EC 3.1.3.5, 3.1.3.89). Catalysed by 5'-nucleotidase: 103982962, 135610894; 5'/3'-nucleotidase: 103973885, 103978786, 103993772, 103993956, 104000351; 5'-deoxynucleotidase: 103992051, 103995691, 135598961.
ITP => IDP. ITP + H2O <=> IDP + Orthophosphate (R00719, EC 3.6.1.5). Catalysed by apyrase: 103982847, 103992480, 103997392; apyrase: 103973994, 103984193, 103989659, 103996977.
IDP <=> ITP. ATP + IDP <=> ADP + ITP (R00722, EC 2.7.4.6). Catalysed by nucleoside-diphosphate kinase: 103972182, 103973985, 103980377, 103985851, 103988432, 103994607.
IDP => IMP. IDP + H2O <=> IMP + Orthophosphate (R00961, EC 3.6.1.5). Catalysed by apyrase: 103982847, 103992480, 103997392; apyrase: 103973994, 103984193, 103989659, 103996977.
dAMP <=> dADP. ATP + dAMP <=> ADP + dADP (R01547, EC 2.7.4.3). Catalysed by adenylate kinase: 103968436, 103970152, 103970735, 103980566, 103982745, 103987638, 103992639, 103998801, 103999949, 104000513; adenylate kinase: 103995550, 135620336.
dAMP => Deoxyadenosine. dAMP + H2O <=> Deoxyadenosine + Orthophosphate (R02088, EC 3.1.3.5, 3.1.3.89). Catalysed by 5'-nucleotidase: 103982962, 135610894; 5'/3'-nucleotidase: 103973885, 103978786, 103993772, 103993956, 104000351; 5'-deoxynucleotidase: 103992051, 103995691, 135598961.

Name of this pathway: Nucleotide metabolism - Musa acuminata (dessert banana)
KEGG pathway mus01232
Class: Pathway map

## Modules complete in this genome
Adenine ribonucleotide biosynthesis, IMP => ADP,ATP (M00049)
Guanine ribonucleotide biosynthesis, IMP => GDP,GTP (M00050)
Pyrimidine ribonucleotide biosynthesis, UMP => UDP/UTP,CDP/CTP (M00052)
Deoxyribonucleotide biosynthesis, ADP/GDP/CDP/UDP => dATP/dGTP/dCTP/dUTP (M00053)
Pyrimidine deoxyribonucleotide biosynthesis, UDP => dTTP (M00938)
